# Cardiolipin Biosynthesis CL(18:1(9Z)/14:0/18:1(9Z)/20:2(11Z,14Z)) (SMP0213906)

Organism: Homo sapiens
Category: Metabolite Pathway / Metabolic

## Description
Cardiolipin (CL) is an important component of the inner mitochondrial membrane where it constitutes about 20% of the total lipid composition. It is essential for the optimal function of numerous enzymes that are involved in mitochondrial energy metabolism (Wikipedia). Cardiolipin biosynthesis occurs mainly in the mitochondria, but there also exists an alternative synthesis route for CDP-diacylglycerol that takes place in the endoplasmic reticulum. This second route may supplement this pathway. All membrane-localized enzymes are coloured dark green in the image. First, dihydroxyacetone phosphate (or glycerone phosphate) from glycolysis is used by the cytosolic enzyme glycerol-3-phosphate dehydrogenase [NAD(+)] to synthesize sn-glycerol 3-phosphate. Second, the mitochondrial outer membrane enzyme glycerol-3-phosphate acyltransferase esterifies an acyl-group to the sn-1 position of sn-glycerol 3-phosphate to form 1-acyl-sn-glycerol 3-phosphate (lysophosphatidic acid or LPA). Third, the enzyme 1-acyl-sn-glycerol-3-phosphate acyltransferase converts LPA into phosphatidic acid (PA or 1,2-diacyl-sn-glycerol 3-phosphate) by esterifying an acyl-group to the sn-2 position of the glycerol backbone. PA is then transferred to the inner mitochondrial membrane to continue cardiolipin synthesis. Fourth, magnesium-dependent phosphatidate cytidylyltransferase catalyzes the conversion of PA into CDP-diacylglycerol. Fifth, CDP-diacylglycerol--glycerol-3-phosphate 3-phosphatidyltransferase synthesizes phosphatidylglycerophosphate (PGP). Sixth, phosphatidylglycerophosphatase and protein-tyrosine phosphatase dephosphorylates PGP to form phosphatidylglycerol (PG). Last, cardiolipin synthase catalyzes the synthesis of cardiolipin by transferring a phosphatidyl group from a second CDP-diacylglycerol to PG. It requires a divalent metal cation cofactor.

## Proteins
Glycerol-3-phosphate dehydrogenase [NAD(+)], cytoplasmic (GPD1, P21695); 1-Acyl-sn-glycerol-3-phosphate acyltransferase epsilon (AGPAT5, Q9NUQ2); Phosphatidate cytidylyltransferase 2 (CDS2, O95674); CDP-diacylglycerol--glycerol-3-phosphate 3-phosphatidyltransferase, mitochondrial (PGS1, Q32NB8); Phosphatidylglycerophosphatase and protein-tyrosine phosphatase 1 (PTPMT1, Q8WUK0); Cardiolipin synthase (CRLS1, Q9UJA2); Glycerol-3-phosphate acyltransferase

## Genes in the diagram
GPAM

## Metabolites
CDP-DG(18:1(9Z)/14:0); Coenzyme A; Cytidine monophosphate; Cytidine triphosphate; Dihydroxyacetone phosphate; Glycerol 3-phosphate; Hydrogen Ion; LysoPA(18:1(9Z)/0:0); NAD; NADH; Oleoyl-CoA; PA(18:1(9Z)/14:0); PG(16:0/16:0); PGP(18:1(9Z)/14:0); Phosphate; Pyrophosphate; Tetradecanoyl-CoA ; Water

## Reactions among these elements
1. Dihydroxyacetone phosphate + NADH => Glycerol 3-phosphate + NAD; catalysed by Glycerol-3-phosphate dehydrogenase [NAD(+)], cytoplasmic (GPD1)
2. Oleoyl-CoA + Glycerol 3-phosphate => Coenzyme A + LysoPA(18:1(9Z)/0:0); catalysed by Glycerol-3-phosphate acyltransferase (GPAM), glycerol-3-phosphate acyltransferase

## References
PMID 16678169, PMID 21173190, PMID 22409430, PMID 18238778, PMID 16460752, PMID 24549054, PMID 7772607, PMID 14702039, PMID 17974005